One subsystem of Parageobacillus_toebii_MAG_02__testmultiplegenomes_RAST_fbamodel_SEED_model (TheMEMOLab/SalmonMicrobialGenomeAtlas_SMGA), a genome-scale metabolic model of Parageobacillus toebii: 6 reactions and 9 genes.
The model file names no subsystems; reactions are grouped by the subsystem or pathway that their identifiers have in BiGG, VMH, KEGG or MetaCyc, so a group may be only a fragment of its pathway.

1. propanoyl CoA formate C propanoyltransferase, EC 2.3.1.-, 2.3.1.54
   CoA + 2-Oxobutyrate <-> Formate + Propionyl-CoA  (cytosol_0)
   Genes: Parageobacillus_toebii_MAG_02__testmultiplegenomes.RAST.CDS.2672 or Parageobacillus_toebii_MAG_02__testmultiplegenomes.RAST.CDS.1830

2. propanoyl CoA phosphate propanoyltransferase, EC 2.3.1.-, 2.3.1.222, 2.3.1.8
   Phosphate + Propionyl-CoA <-> CoA + Propionyl phosphate  (cytosol_0)
   Genes: Parageobacillus_toebii_MAG_02__testmultiplegenomes.RAST.CDS.1175

3. glycerone phosphate phosphate lyase methylglyoxal forming, EC 4.2.3.3
   Glycerone-phosphate -> Phosphate + 2-Oxopropanal  (cytosol_0)
   Genes: Parageobacillus_toebii_MAG_02__testmultiplegenomes.RAST.CDS.2398

4. S methylmalonyl CoA carboxy lyase propanoyl CoA forming, EC 4.1.1.41, 4.1.1.94, 7.2.4.3
   H+ + D-methylmalonyl-CoA -> CO2 + Propionyl-CoA  (cytosol_0)
   Genes: Parageobacillus_toebii_MAG_02__testmultiplegenomes.RAST.CDS.2458

5. Propionyladenylate CoA propionyltransferase, EC 6.2.1.1, 6.2.1.17
   CoA + Propionyladenylate -> AMP + H+ + Propionyl-CoA  (cytosol_0)
   Genes: Parageobacillus_toebii_MAG_02__testmultiplegenomes.RAST.CDS.3268

6. Propane-1,3-diol:NAD+ 1-oxidoreductase, EC 1.1.1.1, 1.1.1.202
   NADH + H+ + Propanal <-> NAD + Optal  (cytosol_0)
   Genes: Parageobacillus_toebii_MAG_02__testmultiplegenomes.RAST.CDS.1099 or Parageobacillus_toebii_MAG_02__testmultiplegenomes.RAST.CDS.109 or Parageobacillus_toebii_MAG_02__testmultiplegenomes.RAST.CDS.206

Subsystem: Propanoate metabolism